Pathway: Metabolic pathways - Phyllopteryx taeniolatus (common seadragon) (part 5 of 13)
KEGG pathway ptao01100
Organism: Phyllopteryx taeniolatus (common seadragon) (Eukaryotes > Animals > Fishes > other Teleostei)
The steps and any description are KEGG's general ones. This genome's genes are matched to them by orthology.

Inositol phosphate metabolism, Ins(1,3,4)P3 => phytate (module M00132, complete in this genome):
2. 1D-myo-Inositol 1,3,4,6-tetrakisphosphate <=> 1D-myo-Inositol 1,3,4,5,6-pentakisphosphate. ATP + 1D-myo-Inositol 1,3,4,6-tetrakisphosphate <=> ADP + 1D-myo-Inositol 1,3,4,5,6-pentakisphosphate (R03478, EC 2.7.1.140). Catalysed by inositol-polyphosphate multikinase: ipmkb (133469609).
3. 1D-myo-Inositol 1,3,4,5,6-pentakisphosphate <=> Phytic acid. Phytic acid + ADP <=> 1D-myo-Inositol 1,3,4,5,6-pentakisphosphate + ATP (R05202, EC 2.7.1.158). Catalysed by inositol-pentakisphosphate 2-kinase: ippk (133484174).

Glycosaminoglycan biosynthesis, chondroitin sulfate backbone (module M00058, complete in this genome):
1. (Gal)2 (GlcA)1 (Xyl)1 (Ser)1 <=> (Gal)2 (GalNAc)1 (GlcA)1 (Xyl)1 (Ser)1. UDP-N-acetyl-D-galactosamine + G00157 <=> UDP + G00158 (R05929, EC 2.4.1.174). Catalysed by chondroitin sulfate N-acetylgalactosaminyltransferase 1/2: csgalnact1a (133465272), 133475208, csgalnact2 (133486221).
2. (Gal)2 (GalNAc)1 (GlcA)1 (Xyl)1 (Ser)1 <=> (Gal)2 (GalNAc)1 (GlcA)2 (Xyl)1 (Ser)1. UDP-D-glucuronate + G00158 <=> UDP + G00159 (R05931, EC 2.4.1.226). Catalysed by chondroitin polymerizing factor: chpfa (133486631); chondroitin polymerizing factor 2: chpf2 (133469938); chondroitin sulfate synthase: chsy1 (133469940), chsy3 (133490031).
3. (Gal)2 (GalNAc)1 (GlcA)2 (Xyl)1 (Ser)1 <=> (Gal)2 (GalNAc)2 (GlcA)2 (Xyl)1 (Ser)1. UDP-N-acetyl-D-galactosamine + G00159 <=> UDP + G00160 (R05932, EC 2.4.1.175). Catalysed by chondroitin polymerizing factor: chpfa; chondroitin sulfate synthase: chsy1, chsy3.

Glycosaminoglycan biosynthesis, heparan sulfate backbone (module M00059, complete in this genome):
1. (Gal)2 (GlcA)1 (Xyl)1 (Ser)1 <=> (Gal)2 (GlcA)1 (GlcNAc)1 (Xyl)1 (Ser)1. UDP-N-acetyl-D-glucosamine + G00157 <=> UDP + G00162 (R05930, EC 2.4.1.223). Catalysed by alpha-1,4-N-acetylglucosaminyltransferase EXTL3: extl3 (133468717).
2. (Gal)2 (GlcA)1 (GlcNAc)1 (Xyl)1 (Ser)1 <=> (Gal)2 (GlcA)2 (GlcNAc)1 (Xyl)1 (Ser)1. UDP-D-glucuronate + G00162 <=> UDP + G00163 (R05935, EC 2.4.1.225). Catalysed by glucuronyl/N-acetylglucosaminyl transferase EXT1: 133468229, ext1b (133470740), ext1c (133471083), 133479328; glucuronyl/N-acetylglucosaminyl transferase EXT2: ext2 (133470770).
3. (Gal)2 (GlcA)2 (GlcNAc)1 (Xyl)1 (Ser)1 <=> (Gal)2 (GlcA)2 (GlcNAc)2 (Xyl)1 (Ser)1. UDP-N-acetyl-D-glucosamine + G00163 <=> UDP + G00164 (R05936, EC 2.4.1.224). Catalysed by alpha-1,4-N-acetylglucosaminyltransferase EXTL3: extl3.

Creatine pathway (module M00047, complete in this genome):
1. L-Arginine <=> Guanidinoacetate. L-Arginine + Glycine <=> L-Ornithine + Guanidinoacetate (R00565, EC 2.1.4.1). Catalysed by glycine amidinotransferase: gatm (133467357).
2. Guanidinoacetate <=> Creatine. S-Adenosyl-L-methionine + Guanidinoacetate <=> S-Adenosyl-L-homocysteine + Creatine (R01883, EC 2.1.1.2). Catalysed by guanidinoacetate N-methyltransferase: gamt (133480856).
3. Creatine <=> Phosphocreatine. ATP + Creatine <=> ADP + Phosphocreatine (R01881, EC 2.7.3.2). Catalysed by creatine kinase: ckmt2a (133464963), ckbb (133468395), 133477932, 133487105, ckba (133487585), 133488255; creatine kinase M-type: ckma (133466995), ckmb (133481955).
4. Phosphocreatine <=> Creatinine. Phosphocreatine <=> Creatinine + Orthophosphate (R07420). Non-enzymatic.

Proline biosynthesis, glutamate => proline (module M00015, complete in this genome):
1. L-Glutamate <=> L-Glutamyl 5-phosphate. ATP + L-Glutamate <=> ADP + L-Glutamyl 5-phosphate (R00239, EC 2.7.2.11). Catalysed by delta-1-pyrroline-5-carboxylate synthetase: aldh18a1 (133485986).
2. L-Glutamyl 5-phosphate <=> L-Glutamate 5-semialdehyde. L-Glutamate 5-semialdehyde + Orthophosphate + NADP+ <=> L-Glutamyl 5-phosphate + NADPH + H+ (R03313, EC 1.2.1.41). Catalysed by delta-1-pyrroline-5-carboxylate synthetase: aldh18a1.
3. L-Glutamate 5-semialdehyde <=> (S)-1-Pyrroline-5-carboxylate. L-Glutamate 5-semialdehyde <=> (S)-1-Pyrroline-5-carboxylate + H2O (R03314). Non-enzymatic.
4. (S)-1-Pyrroline-5-carboxylate <=> L-Proline. Reaction R01251 (133466203, pycr1b, pycr3), as in step 3 of module M00972.

Acylglycerol degradation (module M00098, complete in this genome):
1. Triacylglycerol <=> 1,2-Diacyl-sn-glycerol. Triacylglycerol + H2O <=> 1,2-Diacyl-sn-glycerol + Fatty acid (R02250, EC 3.1.1.3). Catalysed by bile salt-stimulated lipase: 133475698, cel.2 (133489870); pancreatic lipase-related protein 1: 133486177; patatin-like phospholipase domain-containing protein 2: 133478254, 133478259, pnpla2 (133478507), pnpla1 (133486958); hepatic triacylglycerol lipase: lipca (133474495); endothelial lipase: lipg (133475094).
2. 1,2-Diacyl-sn-glycerol <=> 1-Acylglycerol. 1,2-Diacyl-sn-glycerol + H2O <=> 1-Acylglycerol + Fatty acid (R02687, EC 3.1.1.3). Catalysed by bile salt-stimulated lipase: 133475698, cel.2; pancreatic lipase-related protein 1: 133486177; patatin-like phospholipase domain-containing protein 2: 133478254, 133478259, pnpla2, pnpla1; hepatic triacylglycerol lipase: lipca; endothelial lipase: lipg.
3. 1-Acylglycerol <=> Glycerol. 1-Acylglycerol + H2O <=> Glycerol + Fatty acid (R01351, EC 3.1.1.23). Catalysed by acylglycerol lipase: mgll (133481398); abhydrolase domain-containing protein 16A: abhd16a (133479330).

Propanoyl-CoA metabolism, propanoyl-CoA => succinyl-CoA (module M00741, complete in this genome):
1. Propanoyl-CoA <=> (S)-Methylmalonyl-CoA. ATP + Propanoyl-CoA + HCO3- <=> ADP + Orthophosphate + (S)-Methylmalonyl-CoA (R01859, EC 6.4.1.3). Catalysed by propionyl-CoA carboxylase alpha subunit: pcca (133486227); propionyl-CoA carboxylase beta subunit: pccb (133487941).
2. (S)-Methylmalonyl-CoA <=> (R)-Methylmalonyl-CoA. (R)-Methylmalonyl-CoA <=> (S)-Methylmalonyl-CoA (R02765, EC 5.1.99.1). Catalysed by methylmalonyl-CoA/ethylmalonyl-CoA epimerase: mcee (133474501).
3. (R)-Methylmalonyl-CoA <=> Succinyl-CoA (R00833, EC 5.4.99.2). Catalysed by methylmalonyl-CoA mutase: mmut (133468608).

UDP-Glc biosynthesis, Glc => UDP-Glc (module M00549, complete in this genome):
1. alpha-D-Glucose <=> alpha-D-Glucose 6-phosphate. Reaction R01786 (133467726, 133474336, hk2, 133476611, gck), as in step 1 of module M00001.
2. alpha-D-Glucose 6-phosphate <=> D-Glucose 1-phosphate. D-Glucose 1-phosphate <=> alpha-D-Glucose 6-phosphate (R00959, EC 5.4.2.2). Catalysed by phosphoglucomutase: pgm1 (133480536), 133488433; phosphoglucomutase / phosphopentomutase: pgm2 (133477027).
3. D-Glucose 1-phosphate <=> UDP-glucose. UTP + D-Glucose 1-phosphate <=> Diphosphate + UDP-glucose (R00289, EC 2.7.7.9). Catalysed by UTP--glucose-1-phosphate uridylyltransferase: 133476594, ugp2b (133486231).

Betaine biosynthesis, choline => betaine (module M00555, complete in this genome):
1. Choline <=> Betaine aldehyde. Choline + Acceptor <=> Betaine aldehyde + Reduced acceptor (R01025, EC 1.1.99.1). Catalysed by choline dehydrogenase: chdh (133474455).
2. Betaine aldehyde <=> Betaine. Betaine aldehyde + NAD+ + H2O <=> Betaine + NADH + 2 H+ (R02565, EC 1.2.1.8). Catalysed by aldehyde dehydrogenase family 7 member A1: aldh7a1. Alternatively: Betaine aldehyde + NADP+ + H2O <=> Betaine + NADPH + 2 H+ (R02566, EC 1.2.1.8). Catalysed by aldehyde dehydrogenase family 7 member A1: aldh7a1.

Glycosphingolipid biosynthesis, ganglio series, LacCer => GT3 (module M00069, complete in this genome):
1. Lactosylceramide <=> GM3. CMP-N-acetylneuraminate + Lactosylceramide <=> CMP + GM3 (R05937, EC 2.4.3.9). Catalysed by lactosylceramide alpha-2,3-sialyltransferase (sialyltransferase 9): st3gal5 (133484395).
2. GM3 <=> GD3. CMP-N-acetylneuraminate + GM3 <=> CMP + GD3 (R05940, EC 2.4.3.8). Catalysed by alpha-N-acetylneuraminate alpha-2,8-sialyltransferase (sialyltransferase 8A): st8sia1 (133471915).
3. GD3 <=> GT3. CMP-N-acetylneuraminate + GD3 <=> CMP + GT3 (R05947, EC 2.4.3.8). Catalysed by alpha-N-acetyl-neuraminate alpha-2,8-sialyltransferase (sialyltransferase 8E): st8sia5 (133464941); alpha-N-acetylneuraminate alpha-2,8-sialyltransferase (sialyltransferase 8A): st8sia1.

Phosphatidylcholine (PC) biosynthesis, choline => PC (module M00090, complete in this genome):
1. Choline <=> Choline phosphate. ATP + Choline <=> ADP + Choline phosphate (R01021, EC 2.7.1.32). Catalysed by choline/ethanolamine kinase: chkb (133477822), chka (133478128).
2. Choline phosphate <=> CDP-choline. CTP + Choline phosphate <=> Diphosphate + CDP-choline (R01890, EC 2.7.7.15). Catalysed by choline-phosphate cytidylyltransferase: pcyt1bb (133467331), pcyt1ba (133470157), pcyt1aa (133488547).
3. CDP-choline <=> Phosphatidylcholine. CDP-choline + 1,2-Diacyl-sn-glycerol <=> CMP + Phosphatidylcholine (R01321, EC 2.7.8.2). Catalysed by diacylglycerol cholinephosphotransferase: chpt1 (133471763); choline/ethanolamine phosphotransferase: cept1b (133483930).

Phosphatidylcholine (PC) biosynthesis, PE => PC (module M00091, complete in this genome):
1. Phosphatidylethanolamine <=> Phosphatidyl-N-methylethanolamine. S-Adenosyl-L-methionine + Phosphatidylethanolamine <=> S-Adenosyl-L-homocysteine + Phosphatidyl-N-methylethanolamine (R02056, EC 2.1.1.17). Catalysed by phosphatidylethanolamine/phosphatidyl-N-methylethanolamine N-methyltransferase: pemt (133469068).
2. Phosphatidyl-N-methylethanolamine <=> Phosphatidyl-N-dimethylethanolamine. S-Adenosyl-L-methionine + Phosphatidyl-N-methylethanolamine <=> S-Adenosyl-L-homocysteine + Phosphatidyl-N-dimethylethanolamine (R03424, EC 2.1.1.71). Catalysed by phosphatidylethanolamine/phosphatidyl-N-methylethanolamine N-methyltransferase: pemt.
3. Phosphatidyl-N-dimethylethanolamine <=> Phosphatidylcholine. S-Adenosyl-L-methionine + Phosphatidyl-N-dimethylethanolamine <=> S-Adenosyl-L-homocysteine + Phosphatidylcholine (R01320, EC 2.1.1.71). Catalysed by phosphatidylethanolamine/phosphatidyl-N-methylethanolamine N-methyltransferase: pemt.

Phosphatidylethanolamine (PE) biosynthesis, ethanolamine => PE (module M00092, complete in this genome):
1. Ethanolamine <=> Ethanolamine phosphate. ATP + Ethanolamine <=> ADP + Ethanolamine phosphate (R01468, EC 2.7.1.82). Catalysed by ethanolamine kinase: etnk1 (133471725), 133478244, etnk2 (133483822); choline/ethanolamine kinase: chkb, chka.
2. Ethanolamine phosphate <=> CDP-ethanolamine. CTP + Ethanolamine phosphate <=> Diphosphate + CDP-ethanolamine (R02038, EC 2.7.7.14). Catalysed by ethanolamine-phosphate cytidylyltransferase: 133466285, pcyt2 (133476467).
3. CDP-ethanolamine <=> Phosphatidylethanolamine. CDP-ethanolamine + 1,2-Diacyl-sn-glycerol <=> CMP + Phosphatidylethanolamine (R02057, EC 2.7.8.1). Catalysed by ethanolaminephosphotransferase: selenoi (133467975); choline/ethanolamine phosphotransferase: cept1b.

Glycogen biosynthesis, glucose-1P => glycogen/starch (module M00854, complete in this genome):
1. D-Glucose 1-phosphate <=> UDP-glucose. Reaction R00289 (133476594, ugp2b), as in step 3 of module M00549.
2. UDP-glucose <=> Amylose. UDP-glucose + Amylose <=> UDP + Amylose (R00292, EC 2.4.1.11). Catalysed by glycogen synthase: gys1 (133465583), gys2 (133472296); glycogenin: 133470546, 133487893.
3. From the substrate of step 1: D-Glucose 1-phosphate <=> ADP-glucose. Reaction R00948. No gene is listed for this step.
4. ADP-glucose <=> Amylose. Reaction R02421. No gene is listed for this step.
5. Amylose <=> Starch (R02110, EC 2.4.1.18). Catalysed by 1,4-alpha-glucan branching enzyme: gbe1b (133481830).

Lipoic acid biosynthesis, animals and bacteria, octanoyl-ACP => dihydrolipoyl-H => dihydrolipoyl-E2 (module M00883, complete in this genome):
1. Octanoyl-[acp] <=> [Glycine cleavage system H]-N6-octanoyl-L-lysine. Octanoyl-[acp] + Glycine cleavage system H <=> [Glycine cleavage system H]-N6-octanoyl-L-lysine + Acyl-carrier protein (R12428, EC 2.3.1.181). Catalysed by lipoyl(octanoyl) transferase 2: lipt2 (133482661).
2. [Glycine cleavage system H]-N6-octanoyl-L-lysine <=> Dihydrolipoylprotein. [Glycine cleavage system H]-N6-octanoyl-L-lysine + [Fe-S] cluster scaffold protein carrying a [4Fe-4S]2+ cluster + 2 S-Adenosyl-L-methionine + 2 Reduced [2Fe-2S] ferredoxin + 8 H+ <=> Dihydrolipoylprotein + [Fe-S] cluster scaffold protein + 2 Hydrogen sulfide + 4 Fe2+ + 2 L-Methionine + 2 5'-Deoxyadenosine + 2 Oxidized [2Fe-2S] ferredoxin (R12424, EC 2.8.1.8). Catalysed by lipoyl synthase: lias (133477011).
3. Dihydrolipoylprotein <=> Enzyme N6-(dihydrolipoyl)lysine. Dihydrolipoylprotein + Lipoyl-carrier protein E2 <=> Glycine cleavage system H + Enzyme N6-(dihydrolipoyl)lysine (R12432, EC 2.3.1.204). Catalysed by lipoyltransferase 1: lipt1 (133484447).

Betaine metabolism, animals, betaine => glycine (module M00974, complete in this genome):
1. Betaine <=> N,N-Dimethylglycine. Betaine + L-Homocysteine <=> N,N-Dimethylglycine + L-Methionine (R02821, EC 2.1.1.5). Catalysed by betaine-homocysteine S-methyltransferase: 133475179, bhmt (133489844).
2. N,N-Dimethylglycine <=> Sarcosine. N,N-Dimethylglycine + Tetrahydrofolate + Electron-transferring flavoprotein <=> Sarcosine + 5,10-Methylenetetrahydrofolate + Reduced electron-transferring flavoprotein (R01565, EC 1.5.8.4). Catalysed by dimethylglycine dehydrogenase: dmgdh (133489841).
3. Sarcosine <=> Glycine. Sarcosine + Tetrahydrofolate + Electron-transferring flavoprotein <=> Glycine + 5,10-Methylenetetrahydrofolate + Reduced electron-transferring flavoprotein (R00611, EC 1.5.8.3). Catalysed by sarcosine dehydrogenase: sardh (133489894).

GDP-Man biosynthesis, Man => GDP-Man (module M01015, complete in this genome):
1. D-Mannose <=> D-Mannose 6-phosphate. ATP + D-Mannose <=> ADP + D-Mannose 6-phosphate (R01326, EC 2.7.1.1). Catalysed by hexokinase: 133467726, 133474336, hk2, 133476611.
2. D-Mannose 6-phosphate <=> D-Mannose 1-phosphate (R01818, EC 5.4.2.8). Catalysed by phosphomannomutase: pmm1 (133466084), pmm2 (133477403).
3. D-Mannose 1-phosphate <=> GDP-mannose. GTP + D-Mannose 1-phosphate <=> Diphosphate + GDP-mannose (R00885, EC 2.7.7.13). Catalysed by mannose-1-phosphate guanylyltransferase: gmppb (133484141), gmppaa (133486904).

GABA biosynthesis, eukaryotes, putrescine => GABA (module M00135, complete in this genome):
1. Putrescine <=> N-Acetylputrescine. Reaction R01156. No gene is listed for this step.
2. N-Acetylputrescine <=> N4-Acetylaminobutanal. N-Acetylputrescine + H2O + Oxygen <=> N4-Acetylaminobutanal + Ammonia + Hydrogen peroxide (R04025, EC 1.4.3.4). Catalysed by monoamine oxidase: maoa (133486500).
3. N4-Acetylaminobutanal <=> 4-Acetamidobutanoate. N4-Acetylaminobutanal + NAD+ + H2O <=> 4-Acetamidobutanoate + NADH + H+ (R05050, EC 1.2.1.3). Catalysed by aldehyde dehydrogenase (NAD+): aldh16a1 (133465580), aldh3a2b (133466832), 133479626, 133482201; aldehyde dehydrogenase family 9 member A1: aldh9a1a.1 (133480294), aldh9a1b (133488619); aldehyde dehydrogenase family 7 member A1: aldh7a1.
4. 4-Acetamidobutanoate <=> 4-Aminobutanoate. Reaction R01987. No gene is listed for this step.

Lactosylceramide biosynthesis (module M00066, complete in this genome):
1. N-Acylsphingosine <=> Glucosylceramide. UDP-glucose + N-Acylsphingosine <=> UDP + Glucosylceramide (R01497, EC 2.4.1.80). Catalysed by ceramide glucosyltransferase: ugcg (133465022).
2. Glucosylceramide <=> Lactosylceramide. Glucosylceramide + UDP-alpha-D-galactose <=> Lactosylceramide + UDP (R03354, EC 2.4.1.274). Catalysed by beta-1,4-galactosyltransferase 5: b4galt5 (133468447).

Glutathione biosynthesis, glutamate => glutathione (module M00118, complete in this genome):
1. L-Glutamate <=> gamma-L-Glutamyl-L-cysteine. ATP + L-Glutamate + L-Cysteine <=> ADP + Orthophosphate + gamma-L-Glutamyl-L-cysteine (R00894, EC 6.3.2.2). Catalysed by glutamate---cysteine ligase catalytic subunit: gclc (133485823); glutamate---cysteine ligase regulatory subunit: gclm (133480623).
2. gamma-L-Glutamyl-L-cysteine <=> Glutathione. ATP + gamma-L-Glutamyl-L-cysteine + Glycine <=> ADP + Orthophosphate + Glutathione (R00497, EC 6.3.2.3). Catalysed by glutathione synthase: 133481765, gss (133481786).

Cholecalciferol biosynthesis (module M00103, complete in this genome):
1. 7-Dehydrocholesterol <=> Vitamin D3. 7-Dehydrocholesterol + hn <=> Vitamin D3 (R03311). Non-enzymatic.
2. Vitamin D3 <=> Calcidiol. Calcidiol + [Oxidized NADPH---hemoprotein reductase] + H2O <=> Vitamin D3 + [Reduced NADPH---hemoprotein reductase] + Oxygen (R03611, EC 1.14.14.24). Catalysed by vitamin D 25-hydroxylase: cyp2r1 (133466895).
3. Calcidiol <=> Calcitriol. Calcidiol + 2 Reduced adrenal ferredoxin + 2 H+ + Oxygen <=> Calcitriol + Oxidized adrenal ferredoxin + H2O (R03610, EC 1.14.15.18). Catalysed by calcidiol 1-monooxygenase (25-hydroxyvitamin D3 1alpha-hydroxylase): cyp27b1 (133484068).

Sphingosine degradation (module M00100, complete in this genome):
1. Sphingosine <=> Sphingosine 1-phosphate. Sphingosine + ATP <=> Sphingosine 1-phosphate + ADP (R01926, EC 2.7.1.91). Catalysed by sphingosine kinase: 133466624, 133477510, sphk2 (133479818).
2. Sphingosine 1-phosphate <=> Ethanolamine phosphate. Sphingosine 1-phosphate <=> Ethanolamine phosphate + Hexadecenal (R06516, EC 4.1.2.27). Catalysed by sphinganine-1-phosphate aldolase: sgpl1 (133485354).

Glycosphingolipid biosynthesis, lacto-series, LacCer => Lc4Cer (module M00070, complete in this genome):
1. Lactosylceramide <=> Lc3Cer. UDP-N-acetyl-D-glucosamine + Lactosylceramide <=> UDP + Lc3Cer (R05971, EC 2.4.1.206). Catalysed by beta-1,3-N-acetylglucosaminyltransferase 5: b3gnt5b (133489310).
2. Lc3Cer <=> Lc4Cer. UDP-D-galactose + Lc3Cer <=> UDP + Lc4Cer (R06006, EC 2.4.1.86). Catalysed by beta-1,3-galactosyltransferase 1: b3galt1b (133486456), 133488661; beta-1,3-galactosyltransferase 2: 133474487, b3galt8 (133474686), 133477292, b3galt2 (133481050), 133488803.

Glycogen degradation, glycogen => glucose-6P (module M00855, complete in this genome):
1. Starch <=> D-Glucose 1-phosphate. Starch + Orthophosphate <=> Amylose + D-Glucose 1-phosphate (R02111, EC 2.4.1.1). Catalysed by glycogen phosphorylase: pygma (133466809), 133472686, pygl (133487397); glycogen debranching enzyme: agla (133489568).
2. D-Glucose 1-phosphate <=> D-Glucose 6-phosphate (R08639, EC 5.4.2.2). Catalysed by phosphoglucomutase: pgm1, 133488433.

GDP-L-Fuc biosynthesis, GDP-Man => GDP-L-Fuc (module M01016, complete in this genome):
1. GDP-mannose <=> GDP-4-dehydro-6-deoxy-D-mannose. GDP-mannose <=> GDP-4-dehydro-6-deoxy-D-mannose + H2O (R00888, EC 4.2.1.47). Catalysed by GDPmannose 4,6-dehydratase: gmds (133480459).
2. GDP-4-dehydro-6-deoxy-D-mannose <=> GDP-L-fucose. GDP-L-fucose + NADP+ <=> GDP-4-dehydro-6-deoxy-D-mannose + NADPH + H+ (R05692, EC 1.1.1.271). Catalysed by GDP-L-fucose synthase: 133480461.

GDP-L-Fuc biosynthesis, L-Fuc => GDP-L-Fuc (module M01001, complete in this genome):
1. L-Fucose <=> L-Fucose 1-phosphate. ATP + L-Fucose <=> ADP + L-Fucose 1-phosphate (R03161, EC 2.7.1.52). Catalysed by fucokinase: 133478715.
2. L-Fucose 1-phosphate <=> GDP-L-fucose. GTP + L-Fucose 1-phosphate <=> Diphosphate + GDP-L-fucose (R01951, EC 2.7.7.30). Catalysed by fucose-1-phosphate guanylyltransferase: fpgt (133481145).

Bile acid biosynthesis, cholesterol => cholate/chenodeoxycholate (module M00104, partly present):
1. Cholesterol <=> 7alpha-Hydroxycholesterol. Cholesterol + Oxygen + [Reduced NADPH---hemoprotein reductase] <=> 7alpha-Hydroxycholesterol + [Oxidized NADPH---hemoprotein reductase] + H2O (R01463, EC 1.14.14.23). Catalysed by cholesterol 7alpha-monooxygenase: cyp7a1 (133489328).
2. 7alpha-Hydroxycholesterol <=> 7alpha-Hydroxycholest-4-en-3-one. 7alpha-Hydroxycholesterol + NAD+ <=> 7alpha-Hydroxycholest-4-en-3-one + NADH + H+ (R04263, EC 1.1.1.181). Catalysed by cholest-5-ene-3beta,7alpha-diol 3beta-dehydrogenase: hsd3b7 (133465788).
3. 7alpha-Hydroxycholest-4-en-3-one <=> 4-Cholesten-7alpha,12alpha-diol-3-one. 7alpha-Hydroxycholest-4-en-3-one + [Reduced NADPH---hemoprotein reductase] + Oxygen <=> 4-Cholesten-7alpha,12alpha-diol-3-one + [Oxidized NADPH---hemoprotein reductase] + H2O (R04826, EC 1.14.14.139). Catalysed by sterol 12-alpha-hydroxylase: 133488702.
4. 4-Cholesten-7alpha,12alpha-diol-3-one <=> 7alpha,12alpha-Dihydroxy-5beta-cholestan-3-one. 7alpha,12alpha-Dihydroxy-5beta-cholestan-3-one + NADP+ <=> 4-Cholesten-7alpha,12alpha-diol-3-one + NADPH + H+ (R04823, EC 1.3.1.3). Catalysed by 3-oxo-5-beta-steroid 4-dehydrogenase: 133472268, 133478037.
5. 7alpha,12alpha-Dihydroxy-5beta-cholestan-3-one <=> 3alpha,7alpha,12alpha-Trihydroxy-5beta-cholestane. Reaction R04824 or R04825. No gene is listed for this step.
6. 3alpha,7alpha,12alpha-Trihydroxy-5beta-cholestane <=> 3alpha,7alpha,12alpha,26-Tetrahydroxy-5beta-cholestane. 3alpha,7alpha,12alpha-Trihydroxy-5beta-cholestane + Oxygen + 2 H+ + 2 Reduced adrenal ferredoxin <=> 3alpha,7alpha,12alpha,26-Tetrahydroxy-5beta-cholestane + H2O + 2 Oxidized adrenal ferredoxin (R04807, EC 1.14.15.15). Catalysed by cholestanetriol 26-monooxygenase: 133480720, 133486533, 133486856.
7. 3alpha,7alpha,12alpha,26-Tetrahydroxy-5beta-cholestane <=> 3alpha,7alpha,12alpha-Trihydroxy-5beta-cholestan-26-al (R08759, EC 1.14.15.15). Catalysed by cholestanetriol 26-monooxygenase: 133480720, 133486533, 133486856.
8. 3alpha,7alpha,12alpha-Trihydroxy-5beta-cholestan-26-al <=> 3alpha,7alpha,12alpha-Trihydroxy-5beta-cholestanoate. 3alpha,7alpha,12alpha-Trihydroxy-5beta-cholestan-26-al + Oxygen + 2 H+ + 2 Reduced adrenal ferredoxin <=> 3alpha,7alpha,12alpha-Trihydroxy-5beta-cholestanoate + H2O + 2 Oxidized adrenal ferredoxin (R08761, EC 1.14.15.15). Catalysed by cholestanetriol 26-monooxygenase: 133480720, 133486533, 133486856.
9. 3alpha,7alpha,12alpha-Trihydroxy-5beta-cholestanoate <=> (25R)-3alpha,7alpha,12alpha-Trihydroxy-5beta-cholestan-26-oyl-CoA. Reaction R08733. No gene is listed for this step.
10. (25R)-3alpha,7alpha,12alpha-Trihydroxy-5beta-cholestan-26-oyl-CoA <=> (25S)-3alpha,7alpha,12alpha-Trihydroxy-5beta-cholestan-26-oyl-CoA (R08734, EC 5.1.99.4). Catalysed by alpha-methylacyl-CoA racemase: amacr (133465149).
11. (25S)-3alpha,7alpha,12alpha-Trihydroxy-5beta-cholestan-26-oyl-CoA <=> (24E)-3alpha,7alpha,12alpha-Trihydroxy-5beta-cholest-24-enoyl-CoA. Reaction R08735. No gene is listed for this step.
12. (24E)-3alpha,7alpha,12alpha-Trihydroxy-5beta-cholest-24-enoyl-CoA <=> (24R,25R)-3alpha,7alpha,12alpha,24-Tetrahydroxy-5beta-cholestanoyl-CoA. (24R,25R)-3alpha,7alpha,12alpha,24-Tetrahydroxy-5beta-cholestanoyl-CoA <=> (24E)-3alpha,7alpha,12alpha-Trihydroxy-5beta-cholest-24-enoyl-CoA + H2O (R04813, EC 4.2.1.107). Catalysed by (3R)-3-hydroxyacyl-CoA dehydrogenase / 3a,7a,12a-trihydroxy-5b-cholest-24-enoyl-CoA hydratase / enoyl-CoA hydratase 2: hsd17b4.
13. (24R,25R)-3alpha,7alpha,12alpha,24-Tetrahydroxy-5beta-cholestanoyl-CoA <=> 3alpha,7alpha,12alpha-Trihydroxy-5beta-24-oxocholestanoyl-CoA. (24R,25R)-3alpha,7alpha,12alpha,24-Tetrahydroxy-5beta-cholestanoyl-CoA + NAD+ <=> 3alpha,7alpha,12alpha-Trihydroxy-5beta-24-oxocholestanoyl-CoA + NADH + H+ (R04812, EC 1.1.1.-). Catalysed by (3R)-3-hydroxyacyl-CoA dehydrogenase / 3a,7a,12a-trihydroxy-5b-cholest-24-enoyl-CoA hydratase / enoyl-CoA hydratase 2: hsd17b4.
14. 3alpha,7alpha,12alpha-Trihydroxy-5beta-24-oxocholestanoyl-CoA <=> Choloyl-CoA. Propanoyl-CoA + Choloyl-CoA <=> CoA + 3alpha,7alpha,12alpha-Trihydroxy-5beta-24-oxocholestanoyl-CoA (R03719, EC 2.3.1.176). Catalysed by sterol carrier protein 2: scp2a.
15. Choloyl-CoA <=> Cholic acid. Choloyl-CoA + H2O <=> Cholic acid + CoA (R07296, EC 3.1.2.27). Catalysed by bile acid-CoA:amino acid N-acyltransferase: 133483319; acyl-CoA thioesterase 8: acot8 (133483736).
16. From the product of step 2: 7alpha-Hydroxycholest-4-en-3-one <=> 7alpha-Hydroxy-5beta-cholestan-3-one. 7alpha-Hydroxy-5beta-cholestan-3-one + NADP+ <=> 7alpha-Hydroxycholest-4-en-3-one + NADPH + H+ (R04817, EC 1.3.1.3). Catalysed by 3-oxo-5-beta-steroid 4-dehydrogenase: 133472268, 133478037.
17. 7alpha-Hydroxy-5beta-cholestan-3-one <=> 3alpha,7alpha-Dihydroxy-5beta-cholestane. Reaction R04818 or R04819. No gene is listed for this step.
18. 3alpha,7alpha-Dihydroxy-5beta-cholestane <=> 3alpha,7alpha,26-Trihydroxy-5beta-cholestane. 3alpha,7alpha-Dihydroxy-5beta-cholestane + Oxygen + 2 H+ + 2 Reduced adrenal ferredoxin <=> 3alpha,7alpha,26-Trihydroxy-5beta-cholestane + H2O + 2 Oxidized adrenal ferredoxin (R04806, EC 1.14.15.15). Catalysed by cholestanetriol 26-monooxygenase: 133480720, 133486533, 133486856.
19. 3alpha,7alpha,26-Trihydroxy-5beta-cholestane <=> 3alpha,7alpha-Dihydroxy-5beta-cholestan-26-al (R08758, EC 1.14.15.15). Catalysed by cholestanetriol 26-monooxygenase: 133480720, 133486533, 133486856.
20. 3alpha,7alpha-Dihydroxy-5beta-cholestan-26-al <=> 3alpha,7alpha-Dihydroxy-5beta-cholestanate. 3alpha,7alpha-Dihydroxy-5beta-cholestan-26-al + Oxygen + 2 H+ + 2 Reduced adrenal ferredoxin <=> 3alpha,7alpha-Dihydroxy-5beta-cholestanate + H2O + 2 Oxidized adrenal ferredoxin (R08760, EC 1.14.15.15). Catalysed by cholestanetriol 26-monooxygenase: 133480720, 133486533, 133486856.
21. 3alpha,7alpha-Dihydroxy-5beta-cholestanate <=> (25R)-3alpha,7alpha-Dihydroxy-5beta-cholestanoyl-CoA. Reaction R08738. No gene is listed for this step.
22. (25R)-3alpha,7alpha-Dihydroxy-5beta-cholestanoyl-CoA <=> (25S)-3alpha,7alpha-Dihydroxy-5beta-cholestanoyl-CoA (R08739, EC 5.1.99.4). Catalysed by alpha-methylacyl-CoA racemase: amacr.
23. (25S)-3alpha,7alpha-Dihydroxy-5beta-cholestanoyl-CoA <=> (24E)-3alpha,7alpha-Dihydroxy-5beta-cholest-24-enoyl-CoA. Reaction R08740. No gene is listed for this step.
24. (24E)-3alpha,7alpha-Dihydroxy-5beta-cholest-24-enoyl-CoA <=> (24R,25R)-3alpha,7alpha,24-Trihydroxy-5beta-cholestanoyl-CoA. (24E)-3alpha,7alpha-Dihydroxy-5beta-cholest-24-enoyl-CoA + H2O <=> (24R,25R)-3alpha,7alpha,24-Trihydroxy-5beta-cholestanoyl-CoA (R04809, EC 4.2.1.107). Catalysed by (3R)-3-hydroxyacyl-CoA dehydrogenase / 3a,7a,12a-trihydroxy-5b-cholest-24-enoyl-CoA hydratase / enoyl-CoA hydratase 2: hsd17b4.
25. (24R,25R)-3alpha,7alpha,24-Trihydroxy-5beta-cholestanoyl-CoA <=> 3alpha,7alpha-Dihydroxy-5beta-24-oxocholestanoyl-CoA. (24R,25R)-3alpha,7alpha,24-Trihydroxy-5beta-cholestanoyl-CoA + NAD+ <=> 3alpha,7alpha-Dihydroxy-5beta-24-oxocholestanoyl-CoA + NADH + H+ (R04810, EC 1.1.1.-). Catalysed by (3R)-3-hydroxyacyl-CoA dehydrogenase / 3a,7a,12a-trihydroxy-5b-cholest-24-enoyl-CoA hydratase / enoyl-CoA hydratase 2: hsd17b4.
26. 3alpha,7alpha-Dihydroxy-5beta-24-oxocholestanoyl-CoA <=> Chenodeoxycholoyl-CoA. Propanoyl-CoA + Chenodeoxycholoyl-CoA <=> CoA + 3alpha,7alpha-Dihydroxy-5beta-24-oxocholestanoyl-CoA (R04811, EC 2.3.1.176). Catalysed by sterol carrier protein 2: scp2a.
27. Chenodeoxycholoyl-CoA <=> Chenodeoxycholate. Chenodeoxycholate + CoA <=> Chenodeoxycholoyl-CoA + H2O (R03974, EC 3.1.2.27). Catalysed by bile acid-CoA:amino acid N-acyltransferase: 133483319; acyl-CoA thioesterase 8: acot8.

Photorespiration (module M00532, partly present):
1. D-Ribulose 1,5-bisphosphate <=> 2-Phosphoglycolate + 3-Phospho-D-glycerate. Reaction R03140. No gene is listed for this step.
2. 2-Phosphoglycolate <=> Glycolate. 2-Phosphoglycolate + H2O <=> Glycolate + Orthophosphate (R01334, EC 3.1.3.18). Catalysed by phosphoglycolate phosphatase: pgp (133469600).
3. Glycolate + Oxygen <=> Glyoxylate + Hydrogen peroxide (R00475, EC 1.1.3.15). Catalysed by (S)-2-hydroxy-acid oxidase: hao1 (133465458), hao2 (133486410).
4. Hydrogen peroxide => Oxygen. 2 Hydrogen peroxide <=> Oxygen + 2 H2O (R00009, EC 1.11.1.6). Catalysed by catalase: cat (133478004).
5. From the product of step 3: Glyoxylate + L-Glutamate <=> 2-Oxoglutarate + Glycine. Glycine + 2-Oxoglutarate <=> Glyoxylate + L-Glutamate (R00372, EC 2.6.1.44). Catalysed by alanine-glyoxylate transaminase / (R)-3-amino-2-methylpropionate-pyruvate transaminase: agxt2 (133489802); alanine-glyoxylate transaminase / serine-glyoxylate transaminase / serine-pyruvate transaminase: agxta (133481153), agxtb (133489290).
  Alternative to step 5: Glyoxylate <=> Glycine. L-Alanine + Glyoxylate <=> Pyruvate + Glycine (R00369, EC 2.6.1.44). Catalysed by alanine-glyoxylate transaminase / (R)-3-amino-2-methylpropionate-pyruvate transaminase: agxt2; alanine-glyoxylate transaminase / serine-glyoxylate transaminase / serine-pyruvate transaminase: agxta, agxtb.
6. Glycine <=> L-Serine. Reaction R00945 (133465721, cpsf4, shmt2), as in step 1 of module M00141.
7. L-Serine + Glyoxylate <=> Hydroxypyruvate + Glycine (R00588, EC 2.6.1.45). Catalysed by alanine-glyoxylate transaminase / serine-glyoxylate transaminase / serine-pyruvate transaminase: agxta, agxtb.
8. Hydroxypyruvate <=> D-Glycerate. D-Glycerate + NAD+ <=> Hydroxypyruvate + NADH + H+ (R01388, EC 1.1.1.81). Catalysed by glyoxylate/hydroxypyruvate reductase: grhprb (133477041), grhpra (133484414). Alternatively: D-Glycerate + NADP+ <=> Hydroxypyruvate + NADPH + H+ (R01392, EC 1.1.1.79, 1.1.1.81). Catalysed by glyoxylate/hydroxypyruvate reductase: grhprb, grhpra.
9. D-Glycerate <=> 3-Phospho-D-glycerate. Reaction R01514. No gene is listed for this step.
10. From the product of step 7: Glycine <=> Ammonia. Reaction R01221 (gldc, dldh, amt, gcshb, 133477908), as in step 4 of module M00621.

Tetrahydrofolate biosynthesis, GTP => THF (module M00126, partly present):
1. GTP <=> Formamidopyrimidine nucleoside triphosphate. Reaction R00428 (gch2, gch1), as in step 1 of module M00842.
2. Formamidopyrimidine nucleoside triphosphate <=> 2,5-Diaminopyrimidine nucleoside triphosphate. Reaction R05046 (gch2, gch1), as in step 2 of module M00842.
3. 2,5-Diaminopyrimidine nucleoside triphosphate <=> 2,5-Diamino-6-(5'-triphosphoryl-3',4'-trihydroxy-2'-oxopentyl)-amino-4-oxopyrimidine. Reaction R05048 (gch2, gch1), as in step 3 of module M00842.
4. 2,5-Diamino-6-(5'-triphosphoryl-3',4'-trihydroxy-2'-oxopentyl)-amino-4-oxopyrimidine <=> 7,8-Dihydroneopterin 3'-triphosphate. Reaction R04639 (gch2, gch1), as in step 4 of module M00842.
5. 7,8-Dihydroneopterin 3'-triphosphate <=> Dihydroneopterin phosphate. Reaction R04638. No gene is listed for this step.
6. Dihydroneopterin phosphate <=> 7,8-Dihydroneopterin. Reaction R04621. No gene is listed for this step.
  Alternative to steps 5-6: 7,8-Dihydroneopterin 3'-triphosphate <=> 7,8-Dihydroneopterin. 7,8-Dihydroneopterin 3'-triphosphate + 3 H2O <=> 7,8-Dihydroneopterin + 3 Orthophosphate (R04620, EC 3.1.3.1). Catalysed by alkaline phosphatase: 133480539, 133481319, alp3 (133482442), alpl (133483823).
7. 7,8-Dihydroneopterin <=> 6-(Hydroxymethyl)-7,8-dihydropterin. Reaction R03504. No gene is listed for this step.
8. 6-(Hydroxymethyl)-7,8-dihydropterin <=> 6-Hydroxymethyl-7,8-dihydropterin diphosphate. Reaction R03503. No gene is listed for this step.
9. From the product of step 7: 6-(Hydroxymethyl)-7,8-dihydropterin <=> Dihydropteroate. Reaction R03066. No gene is listed for this step.
10. From the product of step 8: 6-Hydroxymethyl-7,8-dihydropterin diphosphate <=> Dihydropteroate. Reaction R03067. No gene is listed for this step.
11. Dihydropteroate <=> Dihydrofolate. ATP + Dihydropteroate + L-Glutamate <=> ADP + Orthophosphate + Dihydrofolate (R02237, EC 6.3.2.17). Catalysed by folylpolyglutamate synthase: fpgs (133489971).
12. Dihydrofolate <=> Tetrahydrofolate. Tetrahydrofolate + NAD+ <=> Dihydrofolate + NADH + H+ (R00936, EC 1.5.1.3). Catalysed by dihydrofolate reductase: dhfr (133473426), zgc:153031 (133477615). Alternatively: Tetrahydrofolate + NADP+ <=> Dihydrofolate + NADPH + H+ (R00939, EC 1.5.1.3). Catalysed by dihydrofolate reductase: dhfr, zgc:153031.
